Organism: Saccharomyces cerevisiae
Category: Metabolite Pathway / Metabolic

Summary:
The biosynthesis of cardiolipin (CL) begins in the endoplasmic reticulum. Glycerone phosphate interacts with an NADPH resulting in the release of NADP and glycerol 3-phosphate. Glycerol 3-phosphate reacts with glycerol-3-phosphate O-acyltransferase resulting in the release of 1-acyl-sn-glycerol 3-phosphate (lysophosphatidic acid or LysoPA). The resulting compound reacts with an acyl-CoA via lysophosphatidate acyltransferase, resulting in the release of a phosphatidic acid (PA or 1,2-diacyl-sn-glycerol 3-phosphate). Phosphatidic acid is transported to the mitochondrial outer membrane. Once in, it gets transported into the mitochondrial inner membrane. The phosphatidic acid reacts with cytidine triphosphate through a phosphatidate cytidyltransferase resulting in the release of a CDP-diacylglycerol (CDP-DG). The resulting compound reacts with a glycerol 3-phosphate through a CDP-diacylglycerol-glycerol-3-phosphate 3-phosphatidyltransferase resulting in the release of cytidine monophosphate and phosphatidylglycerophosphate (PGP). PGP reacts with phosphatidylglycerophosphatase GEP4 resulting in the release of phosphatidylglycerol (PG). PG reacts with a CDP-DG through a cardiolipin synthase resulting in the release of CL and cytidine monophosphate. Cardiolipin remodelling begins with the removal of an acyl chain to form 1-monolysocardiolipin (1-MLCL) via the lipase Cld1p. This is followed by the enzyme Taz1p transferring an acyl chain from a phospholipid (e.g. phosphatidylcholine) to reform cardiolipin.

Steps:
1. Hydrogen Ion + Glycerone phosphate + NADPH => NADP + Glycerol 3-phosphate
2. (2E)-Hexadecenoyl-CoA + Glycerol 3-phosphate => Coenzyme A + 1-palmitoylglycerol 3-phosphate; enzyme: Glycerol-3-phosphate O-acyltransferase (GPT2, SCT1)
3. Palmityl-CoA + 1-palmitoylglycerol 3-phosphate => Coenzyme A + PA(10:0/14:0); enzyme: oleoyl-CoA: lysophosphatidate acyltransferase (LOA1, ALE1, TGL4, SLC1, TGL5)
4. Transport: PA(10:0/14:0) [Mitochondrial Outer Membrane] => PA(10:0/14:0) [Inner Membrane]; transporter: Ups1/Mdm35p heterodimer (UPS1, MDM35)
5. Transport: PA(10:0/14:0) [Endoplasmic Reticulum] => PA(10:0/14:0) [Mitochondrial Outer Membrane]; transporter: ERMES COMPLEX (MMM1, MDM12, MDM10, MDM34)
6. PA(10:0/14:0) + Cytidine triphosphate + Hydrogen Ion => CDP-DG(10:0/14:0) + Pyrophosphate; enzyme: Phosphatidate cytidylyltransferase (CDS1, TAM41); EC 2.7.7.41
7. CDP-DG(10:0/14:0) + Glycerol 3-phosphate => Cytidine monophosphate + PGP(16:0/16:0) + Hydrogen Ion; enzyme: CDP-diacylglycerol--glycerol-3-phosphate 3-phosphatidyltransferase (PGS1); EC 2.7.8.5
8. Water + PGP(16:0/16:0) => PG(16:0/16:0) + Phosphate; enzyme: Phosphatidylglycerophosphatase GEP4, mitochondrial (GEP4); EC 3.1.3.27
9. PG(16:0/16:0) + CDP-DG(18:1(9Z)/28:1(9Z)) => Cytidine monophosphate + Hydrogen Ion + CL(10:0/14:0/18:1(9Z)/28:1(9Z)); enzyme: Cardiolipin synthase (CMP-forming) (CRD1); EC 2.7.8.41
10. CL(10:0/14:0/18:1(9Z)/28:1(9Z)) => CL(10:0/14:0/18:1(9Z)/28:1(9Z)) (the change is not specified)
11. CL(10:0/14:0/18:1(9Z)/28:1(9Z)) => 1-MLCL(0:0/10:0/14:0/18:1(9Z)); enzyme: lipase Cldp1 (CENPK1137D_3078)
12. 1-MLCL(0:0/10:0/14:0/18:1(9Z)) => 2-MLCL(10:0/14:0/18:1(9Z)/0:0)
13. 2-MLCL(10:0/14:0/18:1(9Z)/0:0) => 2-MLCL(10:0/14:0/18:1(9Z)/0:0) (the change is not specified)
14. 2-MLCL(10:0/14:0/18:1(9Z)/0:0) => CL(10:0/14:0/18:1(9Z)/28:1(9Z)); enzyme: transacylase Taz1p (CENPK1137D_1833)

Proteins:
Glycerol-3-phosphate O-acyltransferase 2 (GPT2, P36148); Glycerol-3-phosphate O-acyltransferase 1 (SCT1, P32784); acyl-CoA:lyso-phospholipid acyltransferase (ALE1, Q08548); Probable 1-acyl-sn-glycerol-3-phosphate acyltransferase (SLC1, P33333); Lipase 4 (TGL4, P36165); Lysophosphatidic acid:oleoyl-CoA acyltransferase 1 (LOA1, Q06508); Lipase 5 (TGL5, Q12043); CDP-diacylglycerol--glycerol-3-phosphate 3-phosphatidyltransferase (PGS1, P25578); Phosphatidate cytidylyltransferase, mitochondrial (TAM41, P53230); Phosphatidylglycerophosphatase GEP4, mitochondrial (GEP4, P38812); Protein UPS1, mitochondrial (UPS1, Q05776); Mitochondrial distribution and morphology protein 34 (MDM34, P53083); Phosphatidate cytidylyltransferase (CDS1, P38221); Mitochondrial distribution and morphology protein 35 (MDM35, O60200); Maintenance of mitochondrial morphology protein 1 (MMM1, P41800); Mitochondrial distribution and morphology protein 10 (MDM10, P18409); Mitochondrial distribution and morphology protein 12 (MDM12, Q92328); Cardiolipin synthase (CMP-forming) (CRD1, Q07560); lipase Cldp1 (CENPK1137D_3078, N1P9W4); transacylase Taz1p (CENPK1137D_1833, N1NWI7)

Metabolites:
(2E)-Hexadecenoyl-CoA; 1-MLCL(0:0/10:0/14:0/18:1(9Z)); 1-palmitoylglycerol 3-phosphate; 2-MLCL(10:0/14:0/18:1(9Z)/0:0); CDP-DG(10:0/14:0); CDP-DG(18:1(9Z)/28:1(9Z)); CL(10:0/14:0/18:1(9Z)/28:1(9Z)); Coenzyme A; Cytidine monophosphate; Cytidine triphosphate; Glycerol 3-phosphate; Glycerone phosphate; Hydrogen Ion; NADP; NADPH; PA(10:0/14:0); PG(16:0/16:0); PGP(16:0/16:0); Palmityl-CoA; Phosphate; Pyrophosphate; Water

References:
PMID 8196651, PMID 7961476, PMID 15210723, PMID 7476212, PMID 8789261, PMID 9169874, PMID 11544256, PMID 8196765, PMID 24374639, PMID 7608137, PMID 1332308, PMID 8972579, PMID 8203164

Pathway: Cardiolipin Biosynthesis CL(10:0/14:0/18:1(9Z)/28:1(9Z)) (SMP0003386, PW004184)